Pathway: Base excision repair - Paraburkholderia phytofirmans OLGA172
KEGG pathway buz03410
Organism: Paraburkholderia phytofirmans OLGA172 (Prokaryotes > Bacteria > Betaproteobacteria > Paraburkholderia)
Projected from a reference pathway through KEGG orthologs, so not all of it need apply to this organism.
Class: Genetic Information Processing > Replication and repair

Genes
* AYM40_04480: endonuclease III [K10773; EC 3.2.2.-, 4.2.99.18]
* AYM40_18300: uracil-DNA glycosylase [K03648; EC 3.2.2.27]
* AYM40_01690: A/G-specific adenine glycosylase [K03575; EC 3.2.2.31]
* AYM40_24850: 3-methyladenine DNA glycosylase [K03652; EC 3.2.2.21]
* AYM40_01685: formamidopyrimidine-DNA glycosylase [K10563; EC 3.2.2.23, 4.2.99.18]
* AYM40_13005: DNA repair protein [K01247; EC 3.2.2.21]
* AYM40_20340: 3-methyladenine DNA glycosylase 2 [K01247; EC 3.2.2.21]
* AYM40_19755: DNA-3-methyladenine glycosidase [K01246; EC 3.2.2.20]
* AYM40_33475: DNA glycosylase [K03649; EC 3.2.2.28]
* AYM40_12845: uracil-DNA glycosylase [K21929; EC 3.2.2.27]
* AYM40_23430: uracil-DNA glycosylase [K21929; EC 3.2.2.27]
* AYM40_13485: exodeoxyribonuclease III [K01142; EC 3.1.11.2]
* AYM40_00395: exodeoxyribonuclease III [K01142; EC 3.1.11.2]
* AYM40_22420: DNA polymerase I [K02335; EC 2.7.7.7]
* AYM40_13325: single-stranded-DNA-specific exonuclease RecJ [K07462; EC 3.1.-.-]
* ligA (AYM40_12745): DNA ligase (NAD(+)) LigA [K01972; EC 6.5.1.2]
